1496.6008.PATRIC.KEGGprot.bhi (csbl/cdifficile_diet_interactions): Propanoate metabolism
Organism: an organism or community that the file does not name
8 reactions and 13 genes.
The model file names no subsystems; reactions are grouped by the subsystem or pathway that their identifiers have in BiGG, VMH, KEGG or MetaCyc, so a group may be only a fragment of its pathway.
Identifiers like cdc:CD196_2518 are KEGG genes, often of other species, which seem to stand in for this genome's matching genes.

1. Acetoacetyl-CoA:acetate CoA-transferase, EC 2.8.3.-, 2.8.3.8
   Acetate + Acetoacetyl-CoA <=> Acetyl-CoA + Acetoacetate  (cytosol)
   Genes: cdc:CD196_2518 or cdf:CD630_26780

2. 2-Hydroxybutyrate:NAD+ oxidoreductase, EC 1.1.1.27
   2-Hydroxybutyrate + NAD <=> NADH + H+ + 2-Oxobutyrate  (cytosol)
   Genes: cdf:CD630_21640

3. Glycerone-Phosphate Phosphate-Lyase (Methylglyoxal-Forming), EC 4.2.3.3
   Glycerone-phosphate => Phosphate + 2-Oxopropanal  (cytosol)
   Genes: cdf:CD630_11530

4. Propanoate:CoA ligase (ADP-forming), EC 6.2.1.13
   Propionate + ATP + CoA <=> Propionyl-CoA + ADP + Phosphate  (cytosol)
   Genes: tgg:A3K92_07265

5. PTAALT-RXN, EC 2.3.1.-, 2.3.1.222, 2.3.1.8
   Phosphate + Propionyl-CoA <=> Propionyl phosphate + CoA  (cytosol)
   Genes: cdc:CD196_2524 or rtg:NCTC13098_06494 or pdc:CDIF630_02124

6. ATP:propanoate phosphotransferase, EC 2.7.2.1, 2.7.2.15
   ATP + Propionate <=> ADP + Propionyl phosphate  (cytosol)
   Genes: cdf:CD630_11750

7. Propane-1,3-diol:NAD+ 1-oxidoreductase, EC 1.1.1.1, 1.1.1.202
   Propanal + NADH + H+ <=> Optal + NAD  (cytosol)
   Genes: pdc:CDIF630_02111

8. Lactoyl-CoA hydro-lyase, EC 4.2.1.54
   Lactoyl-CoA <=> H2O + Acrylyl-CoA  (cytosol)
   Genes: meg:DKB62_04100 or cno:NT01CX_2368 or dmi:Desmer_1800

Genes: cdc:CD196_2518, cdf:CD630_26780, cdf:CD630_21640, cdf:CD630_11530, tgg:A3K92_07265, cdc:CD196_2524, rtg:NCTC13098_06494, pdc:CDIF630_02124, pdc:CDIF630_02111, cdf:CD630_11750, meg:DKB62_04100, cno:NT01CX_2368, dmi:Desmer_1800